Pathway: Biosynthesis of secondary metabolites - Gaoshiqia hydrogeniformans (part 1 of 2)
KEGG pathway ghy01110
Organism: Gaoshiqia hydrogeniformans (Prokaryotes > Bacteria > Bacteroidota > Gaoshiqia)
Genes are placed on KEGG's reference pathway by orthology. The organism may not use every step.
Only part of this genome's gene assignments is listed here.
Class: Pathway map

[Heme biosynthesis, plants and bacteria, glutamate => heme (module M00121, complete in this genome)]
1) L-Glutamate <=> L-Glutamyl-tRNA(Glu). tRNA(Glu) + L-Glutamate + ATP <=> L-Glutamyl-tRNA(Glu) + Diphosphate + AMP (R05578, EC 6.1.1.17). Catalysed by glutamyl-tRNA synthetase: gltX (ACOIT5_08855).
2) L-Glutamyl-tRNA(Glu) <=> (S)-4-Amino-5-oxopentanoate. L-Glutamyl-tRNA(Glu) + NADPH + H+ <=> (S)-4-Amino-5-oxopentanoate + tRNA(Glu) + NADP+ (R04109, EC 1.2.1.70). Catalysed by glutamyl-tRNA reductase: hemA (ACOIT5_15720).
3) (S)-4-Amino-5-oxopentanoate <=> 5-Aminolevulinate. 5-Aminolevulinate <=> (S)-4-Amino-5-oxopentanoate (R02272, EC 5.4.3.8). Catalysed by glutamate-1-semialdehyde 2,1-aminomutase: hemL (ACOIT5_15740).
4) 5-Aminolevulinate <=> Porphobilinogen. 2 5-Aminolevulinate <=> Porphobilinogen + 2 H2O (R00036, EC 4.2.1.24). Catalysed by porphobilinogen synthase: hemB (ACOIT5_15735).
5) Porphobilinogen <=> Hydroxymethylbilane. 4 Porphobilinogen + H2O <=> Hydroxymethylbilane + 4 Ammonia (R00084, EC 2.5.1.61). Catalysed by hydroxymethylbilane synthase: hemC (ACOIT5_15725).
6) Hydroxymethylbilane <=> Uroporphyrinogen III. Hydroxymethylbilane <=> Uroporphyrinogen III + H2O (R03165, EC 4.2.1.75). Catalysed by uroporphyrinogen-III synthase: ACOIT5_15730.
7) Uroporphyrinogen III <=> Coproporphyrinogen III. Uroporphyrinogen III <=> Coproporphyrinogen III + 4 CO2 (R03197, EC 4.1.1.37). Catalysed by uroporphyrinogen decarboxylase: hemE (ACOIT5_15745).
8) Coproporphyrinogen III <=> Protoporphyrinogen IX. Coproporphyrinogen III + Oxygen <=> Protoporphyrinogen IX + 2 CO2 + 2 H2O (R03220, EC 1.3.3.3). Catalysed by coproporphyrinogen III oxidase: hemF (ACOIT5_18325). Alternatively: Coproporphyrinogen III + 2 S-Adenosyl-L-methionine <=> Protoporphyrinogen IX + 2 CO2 + 2 L-Methionine + 2 5'-Deoxyadenosine (R06895, EC 1.3.98.3). Catalysed by oxygen-independent coproporphyrinogen III oxidase: hemN (ACOIT5_18315).
9) Protoporphyrinogen IX <=> Protoporphyrin. Protoporphyrinogen IX + 3 Oxygen <=> Protoporphyrin + 3 Hydrogen peroxide (R03222, EC 1.3.3.4). Catalysed by protoporphyrinogen/coproporphyrinogen III oxidase: hemG (ACOIT5_18320).
10) Protoporphyrin <=> Heme. Protoporphyrin + Fe2+ <=> Heme + 2 H+ (R00310, EC 4.98.1.1). Catalysed by protoporphyrin/coproporphyrin ferrochelatase: hemH (ACOIT5_18330).

[Histidine biosynthesis, PRPP => histidine (module M00026, complete in this genome)]
1) 5-Phospho-alpha-D-ribose 1-diphosphate <=> 1-(5-Phospho-D-ribosyl)-ATP. 1-(5-Phospho-D-ribosyl)-ATP + Diphosphate <=> ATP + 5-Phospho-alpha-D-ribose 1-diphosphate (R01071, EC 2.4.2.17). Catalysed by ATP phosphoribosyltransferase: hisG (ACOIT5_00065).
2) 1-(5-Phospho-D-ribosyl)-ATP <=> Phosphoribosyl-AMP. 1-(5-Phospho-D-ribosyl)-ATP + H2O <=> Phosphoribosyl-AMP + Diphosphate (R04035, EC 3.6.1.31). Catalysed by phosphoribosyl-AMP cyclohydrolase / phosphoribosyl-ATP pyrophosphohydrolase: hisIE (ACOIT5_00120).
3) Phosphoribosyl-AMP <=> 5-(5-Phospho-D-ribosylaminoformimino)-1-(5-phosphoribosyl)-imidazole-4-carboxamide. Phosphoribosyl-AMP + H2O <=> 5-(5-Phospho-D-ribosylaminoformimino)-1-(5-phosphoribosyl)-imidazole-4-carboxamide (R04037, EC 3.5.4.19). Catalysed by phosphoribosyl-AMP cyclohydrolase / phosphoribosyl-ATP pyrophosphohydrolase: hisIE.
4) 5-(5-Phospho-D-ribosylaminoformimino)-1-(5-phosphoribosyl)-imidazole-4-carboxamide <=> N-(5'-Phospho-D-1'-ribulosylformimino)-5-amino-1-(5''-phospho-D-ribosyl)-4-imidazolecarboxamide. Reaction R04640.
5) N-(5'-Phospho-D-1'-ribulosylformimino)-5-amino-1-(5''-phospho-D-ribosyl)-4-imidazolecarboxamide <=> D-erythro-1-(Imidazol-4-yl)glycerol 3-phosphate. N-(5'-Phospho-D-1'-ribulosylformimino)-5-amino-1-(5''-phospho-D-ribosyl)-4-imidazolecarboxamide + L-Glutamine <=> D-erythro-1-(Imidazol-4-yl)glycerol 3-phosphate + 1-(5'-Phosphoribosyl)-5-amino-4-imidazolecarboxamide + L-Glutamate (R04558, EC 4.3.2.10). Catalysed by imidazole glycerol-phosphate synthase subunit HisF: hisF (ACOIT5_00110); imidazole glycerol-phosphate synthase subunit HisH: hisH (ACOIT5_00095).
6) D-erythro-1-(Imidazol-4-yl)glycerol 3-phosphate <=> 3-(Imidazol-4-yl)-2-oxopropyl phosphate. D-erythro-1-(Imidazol-4-yl)glycerol 3-phosphate <=> 3-(Imidazol-4-yl)-2-oxopropyl phosphate + H2O (R03457, EC 4.2.1.19). Catalysed by imidazoleglycerol-phosphate dehydratase / histidinol-phosphatase: hisB (ACOIT5_00080).
7) 3-(Imidazol-4-yl)-2-oxopropyl phosphate <=> L-Histidinol phosphate. L-Histidinol phosphate + 2-Oxoglutarate <=> 3-(Imidazol-4-yl)-2-oxopropyl phosphate + L-Glutamate (R03243, EC 2.6.1.9). Catalysed by histidinol-phosphate aminotransferase: hisC (ACOIT5_00075).
8) L-Histidinol phosphate <=> L-Histidinol. L-Histidinol phosphate + H2O <=> L-Histidinol + Orthophosphate (R03013, EC 3.1.3.15). Catalysed by imidazoleglycerol-phosphate dehydratase / histidinol-phosphatase: hisB.
9) L-Histidinol <=> L-Histidinal. L-Histidinol + NAD+ <=> L-Histidinal + NADH + H+ (R03012, EC 1.1.1.23). Catalysed by histidinol dehydrogenase: hisD (ACOIT5_00070).
10) L-Histidinal <=> L-Histidine. L-Histidinal + H2O + NAD+ <=> L-Histidine + NADH + H+ (R01163, EC 1.1.1.23). Catalysed by histidinol dehydrogenase: hisD.

[Valine/isoleucine biosynthesis, pyruvate => valine / 2-oxobutanoate => isoleucine (module M00019, complete in this genome)]
1) Pyruvate <=> (S)-2-Acetolactate. (S)-2-Acetolactate + CO2 <=> 2 Pyruvate (R00226, EC 2.2.1.6). Catalysed by acetolactate synthase I/II/III large subunit: ilvB (ACOIT5_12520); acetolactate synthase I/III small subunit: ilvN (ACOIT5_12515).
2) (S)-2-Acetolactate <=> 3-Hydroxy-3-methyl-2-oxobutanoic acid (R05071, EC 1.1.1.86). Catalysed by ketol-acid reductoisomerase: ilvC (ACOIT5_12505).
3) 3-Hydroxy-3-methyl-2-oxobutanoic acid <=> (R)-2,3-Dihydroxy-3-methylbutanoate. (R)-2,3-Dihydroxy-3-methylbutanoate + NADP+ <=> 3-Hydroxy-3-methyl-2-oxobutanoic acid + NADPH + H+ (R04440, EC 1.1.1.86). Catalysed by ketol-acid reductoisomerase: ilvC.
Alternative to steps 2-3: (S)-2-Acetolactate => (R)-2,3-Dihydroxy-3-methylbutanoate. (R)-2,3-Dihydroxy-3-methylbutanoate + NADP+ <=> (S)-2-Acetolactate + NADPH + H+ (R04439, EC 1.1.1.86). Catalysed by ketol-acid reductoisomerase: ilvC.
4) (R)-2,3-Dihydroxy-3-methylbutanoate <=> 3-Methyl-2-oxobutanoic acid. (R)-2,3-Dihydroxy-3-methylbutanoate <=> 3-Methyl-2-oxobutanoic acid + H2O (R04441, EC 4.2.1.9). Catalysed by dihydroxy-acid dehydratase: ilvD (ACOIT5_12525).
5) 3-Methyl-2-oxobutanoic acid <=> L-Valine. Reaction R01214.
6) New starting compound: 2-Oxobutanoate <=> (S)-2-Aceto-2-hydroxybutanoate. Pyruvate + 2-Oxobutanoate <=> (S)-2-Aceto-2-hydroxybutanoate + CO2 (R08648, EC 2.2.1.6). Catalysed by acetolactate synthase I/II/III large subunit: ilvB; acetolactate synthase I/III small subunit: ilvN.
7) (S)-2-Aceto-2-hydroxybutanoate <=> (R)-3-Hydroxy-3-methyl-2-oxopentanoate (R05069, EC 1.1.1.86). Catalysed by ketol-acid reductoisomerase: ilvC.
8) (R)-3-Hydroxy-3-methyl-2-oxopentanoate <=> (R)-2,3-Dihydroxy-3-methylpentanoate. (R)-2,3-Dihydroxy-3-methylpentanoate + NADP+ <=> (R)-3-Hydroxy-3-methyl-2-oxopentanoate + NADPH + H+ (R05068, EC 1.1.1.86). Catalysed by ketol-acid reductoisomerase: ilvC.
9) (R)-2,3-Dihydroxy-3-methylpentanoate <=> (S)-3-Methyl-2-oxopentanoic acid. (R)-2,3-Dihydroxy-3-methylpentanoate <=> (S)-3-Methyl-2-oxopentanoic acid + H2O (R05070, EC 4.2.1.9). Catalysed by dihydroxy-acid dehydratase: ilvD.
10) (S)-3-Methyl-2-oxopentanoic acid <=> L-Isoleucine. Reaction R02199.

[C5 isoprenoid biosynthesis, non-mevalonate pathway (module M00096, complete in this genome)]
1) D-Glyceraldehyde 3-phosphate + Pyruvate <=> 1-Deoxy-D-xylulose 5-phosphate. Pyruvate + D-Glyceraldehyde 3-phosphate <=> 1-Deoxy-D-xylulose 5-phosphate + CO2 (R05636, EC 2.2.1.7). Catalysed by 1-deoxy-D-xylulose-5-phosphate synthase: dxs (ACOIT5_05540).
2) 1-Deoxy-D-xylulose 5-phosphate <=> 2-C-Methyl-D-erythritol 4-phosphate. Reaction R05688.
3) 2-C-Methyl-D-erythritol 4-phosphate <=> 4-(Cytidine 5'-diphospho)-2-C-methyl-D-erythritol. 2-C-Methyl-D-erythritol 4-phosphate + CTP <=> 4-(Cytidine 5'-diphospho)-2-C-methyl-D-erythritol + Diphosphate (R05633, EC 2.7.7.60). Catalysed by 2-C-methyl-D-erythritol 4-phosphate cytidylyltransferase: ACOIT5_04770.
4) 4-(Cytidine 5'-diphospho)-2-C-methyl-D-erythritol <=> 2-Phospho-4-(cytidine 5'-diphospho)-2-C-methyl-D-erythritol. 4-(Cytidine 5'-diphospho)-2-C-methyl-D-erythritol + ATP <=> 2-Phospho-4-(cytidine 5'-diphospho)-2-C-methyl-D-erythritol + ADP (R05634, EC 2.7.1.148). Catalysed by 4-diphosphocytidyl-2-C-methyl-D-erythritol kinase: ispE (ACOIT5_04545).
5) 2-Phospho-4-(cytidine 5'-diphospho)-2-C-methyl-D-erythritol <=> 2-C-Methyl-D-erythritol 2,4-cyclodiphosphate. 2-Phospho-4-(cytidine 5'-diphospho)-2-C-methyl-D-erythritol <=> 2-C-Methyl-D-erythritol 2,4-cyclodiphosphate + CMP (R05637, EC 4.6.1.12). Catalysed by 2-C-methyl-D-erythritol 2,4-cyclodiphosphate synthase: ispF (ACOIT5_13810).
6) 2-C-Methyl-D-erythritol 2,4-cyclodiphosphate <=> 1-Hydroxy-2-methyl-2-butenyl 4-diphosphate. 2-C-Methyl-D-erythritol 2,4-cyclodiphosphate + 2 Reduced ferredoxin <=> 1-Hydroxy-2-methyl-2-butenyl 4-diphosphate + H2O + 2 Oxidized ferredoxin (R08689, EC 1.17.7.1). Catalysed by (E)-4-hydroxy-3-methylbut-2-enyl-diphosphate synthase: ispG (ACOIT5_06145). Alternatively: 1-Hydroxy-2-methyl-2-butenyl 4-diphosphate + H2O + Oxidized flavodoxin <=> 2-C-Methyl-D-erythritol 2,4-cyclodiphosphate + Reduced flavodoxin (R10859, EC 1.17.7.3). Catalysed by (E)-4-hydroxy-3-methylbut-2-enyl-diphosphate synthase: ispG.
7) 1-Hydroxy-2-methyl-2-butenyl 4-diphosphate <=> Isopentenyl diphosphate. Reaction R05884.
8) Isopentenyl diphosphate <=> Dimethylallyl diphosphate (R01123, EC 5.3.3.2). Catalysed by isopentenyl-diphosphate Delta-isomerase: ACOIT5_10805.

[Pantothenate biosynthesis, valine/L-aspartate => pantothenate (module M00119, complete in this genome)]
1) L-Valine <=> 3-Methyl-2-oxobutanoic acid. Reaction R01214.
2) 3-Methyl-2-oxobutanoic acid <=> 2-Dehydropantoate. 5,10-Methylenetetrahydrofolate + 3-Methyl-2-oxobutanoic acid + H2O <=> Tetrahydrofolate + 2-Dehydropantoate (R01226, EC 2.1.2.11). Catalysed by 3-methyl-2-oxobutanoate hydroxymethyltransferase: panB (ACOIT5_12895).
3) 2-Dehydropantoate <=> (R)-Pantoate. Reaction R02472.
4) New starting compound: L-Aspartate <=> beta-Alanine. L-Aspartate <=> beta-Alanine + CO2 (R00489, EC 4.1.1.11). Catalysed by aspartate 1-decarboxylase: panD (ACOIT5_06665).
5) (R)-Pantoate + beta-Alanine <=> Pantothenate. ATP + (R)-Pantoate + beta-Alanine <=> AMP + Diphosphate + Pantothenate (R02473, EC 6.3.2.1). Catalysed by pantoate--beta-alanine ligase: panC (ACOIT5_06670).

[Leucine biosynthesis, 2-oxoisovalerate => 2-oxoisocaproate (module M00432, complete in this genome)]
1) 3-Methyl-2-oxobutanoic acid + Acetyl-CoA <=> alpha-Isopropylmalate. Reaction R01213.
2) alpha-Isopropylmalate <=> (2R,3S)-3-Isopropylmalate. alpha-Isopropylmalate <=> 2-Isopropylmaleate + H2O (R03968, EC 4.2.1.33). Catalysed by 3-isopropylmalate/(R)-2-methylmalate dehydratase large subunit: leuC (ACOIT5_12485); 3-isopropylmalate/(R)-2-methylmalate dehydratase small subunit: leuD (ACOIT5_12475). Then: (2R,3S)-3-Isopropylmalate <=> 2-Isopropylmaleate + H2O (R04001, EC 4.2.1.33). Catalysed by 3-isopropylmalate/(R)-2-methylmalate dehydratase large subunit: leuC; 3-isopropylmalate/(R)-2-methylmalate dehydratase small subunit: leuD.
3) (2R,3S)-3-Isopropylmalate => 4-Methyl-2-oxopentanoate. (2R,3S)-3-Isopropylmalate + NAD+ <=> (2S)-2-Isopropyl-3-oxosuccinate + NADH + H+ (R04426, EC 1.1.1.85). Catalysed by 3-isopropylmalate dehydrogenase: leuB (ACOIT5_12465). Then: 4-Methyl-2-oxopentanoate + CO2 <=> (2S)-2-Isopropyl-3-oxosuccinate (R01652). Non-enzymatic.

[Cysteine biosynthesis, serine => cysteine (module M00021, complete in this genome)]
1) L-Serine <=> O-Acetyl-L-serine. L-Serine + Acetyl-CoA <=> O-Acetyl-L-serine + CoA (R00586, EC 2.3.1.30). Catalysed by serine O-acetyltransferase: epsC (ACOIT5_15335).
2) O-Acetyl-L-serine + Hydrogen sulfide <=> L-Cysteine. O-Acetyl-L-serine + Hydrogen sulfide <=> L-Cysteine + Acetate (R00897, EC 2.5.1.47). Catalysed by cysteine synthase: cysK (ACOIT5_03740), cysK (ACOIT5_15330).

[dTDP-L-Rha biosynthesis, Glc-1P => dTDP-L-Rha (module M00793, complete in this genome)]
1) D-Glucose 1-phosphate <=> dTDP-glucose. Reaction R02328.
2) dTDP-glucose <=> dTDP-4-oxo-6-deoxy-D-glucose. dTDP-glucose <=> dTDP-4-oxo-6-deoxy-D-glucose + H2O (R06513, EC 4.2.1.46). Catalysed by dTDP-glucose 4,6-dehydratase: rfbB (ACOIT5_08765), rfbB (ACOIT5_16360).
3) dTDP-4-oxo-6-deoxy-D-glucose <=> dTDP-4-dehydro-beta-L-rhamnose. Reaction R06514.
4) dTDP-4-dehydro-beta-L-rhamnose <=> dTDP-L-rhamnose. dTDP-L-rhamnose + NADP+ <=> dTDP-4-dehydro-beta-L-rhamnose + NADPH + H+ (R02777, EC 1.1.1.133). Catalysed by dTDP-4-dehydrorhamnose reductase: rfbD (ACOIT5_16355), rfbD (ACOIT5_19585).

[Threonine biosynthesis, aspartate => homoserine => threonine (module M00018, partly present)]
1) L-Aspartate <=> 4-Phospho-L-aspartate. ATP + L-Aspartate <=> ADP + 4-Phospho-L-aspartate (R00480, EC 2.7.2.4). Catalysed by bifunctional aspartokinase / homoserine dehydrogenase 1: thrA (ACOIT5_17895).
2) 4-Phospho-L-aspartate <=> L-Aspartate 4-semialdehyde. Reaction R02291.
3) L-Aspartate 4-semialdehyde <=> L-Homoserine. L-Homoserine + NAD+ <=> L-Aspartate 4-semialdehyde + NADH + H+ (R01773, EC 1.1.1.3). Catalysed by bifunctional aspartokinase / homoserine dehydrogenase 1: thrA. Alternatively: L-Homoserine + NADP+ <=> L-Aspartate 4-semialdehyde + NADPH + H+ (R01775, EC 1.1.1.3). Catalysed by bifunctional aspartokinase / homoserine dehydrogenase 1: thrA.
4) L-Homoserine <=> O-Phospho-L-homoserine. Reaction R01771.
5) O-Phospho-L-homoserine <=> L-Threonine. O-Phospho-L-homoserine + H2O <=> L-Threonine + Orthophosphate (R01466, EC 4.2.3.1). Catalysed by threonine synthase: thrC (ACOIT5_17905).

[Ornithine-ammonia cycle (module M00978, partly present)]
1) Ammonia <=> L-Glutamine. Reaction R00253.
2) L-Glutamine <=> Carbamoyl phosphate. 2 ATP + L-Glutamine + HCO3- + H2O <=> 2 ADP + Orthophosphate + L-Glutamate + Carbamoyl phosphate (R00575, EC 6.3.5.5). Catalysed by carbamoyl-phosphate synthase large subunit: carB (ACOIT5_10835); carbamoyl-phosphate synthase small subunit: carA (ACOIT5_10840).
3) Carbamoyl phosphate <=> L-Citrulline. Carbamoyl phosphate + L-Ornithine <=> Orthophosphate + L-Citrulline (R01398, EC 2.1.3.3). Catalysed by ornithine carbamoyltransferase: argF (ACOIT5_22110).
4) L-Citrulline <=> N-(L-Arginino)succinate. Reaction R01954.
5) N-(L-Arginino)succinate <=> L-Arginine. N-(L-Arginino)succinate <=> Fumarate + L-Arginine (R01086, EC 4.3.2.1). Catalysed by argininosuccinate lyase: argH (ACOIT5_04290).
6) L-Arginine <=> CO2 + Ammonia. Reaction R13308.

[Further reactions]
Isochorismate <=> 2-Succinyl-5-enolpyruvyl-6-hydroxy-3-cyclohexene-1-carboxylate. Isochorismate + 2-Oxoglutarate <=> 2-Succinyl-5-enolpyruvyl-6-hydroxy-3-cyclohexene-1-carboxylate + CO2 (R08165, EC 2.2.1.9). Catalysed by 2-succinyl-5-enolpyruvyl-6-hydroxy-3-cyclohexene-1-carboxylate synthase: menD (ACOIT5_04705).
(1R,6R)-6-Hydroxy-2-succinylcyclohexa-2,4-diene-1-carboxylate <=> 2-Succinylbenzoate. 2-Succinylbenzoate + H2O <=> (1R,6R)-6-Hydroxy-2-succinylcyclohexa-2,4-diene-1-carboxylate (R04031, EC 4.2.1.113). Catalysed by o-succinylbenzoate synthase: ACOIT5_05410.
2-Succinylbenzoyl-CoA <=> 1,4-Dihydroxy-2-naphthoyl-CoA. 2-Succinylbenzoyl-CoA <=> 1,4-Dihydroxy-2-naphthoyl-CoA + H2O (R07263, EC 4.1.3.36). Catalysed by naphthoate synthase: menB (ACOIT5_05420).
Glycine <=> L-Serine. 5,10-Methylenetetrahydrofolate + Glycine + H2O <=> Tetrahydrofolate + L-Serine (R00945, EC 2.1.2.1). Catalysed by glycine hydroxymethyltransferase: glyA (ACOIT5_15645).
Glycine <=> Ammonia. Glycine + Tetrahydrofolate + NAD+ <=> 5,10-Methylenetetrahydrofolate + Ammonia + CO2 + NADH + H+ (R01221, EC 1.4.1.27). Catalysed by glycine cleavage system P protein (glycine dehydrogenase): gcvP (ACOIT5_04550); dihydrolipoyl dehydrogenase: lpdA (ACOIT5_03945), lpdA (ACOIT5_11450); glycine cleavage system T protein (aminomethyltransferase): gcvT (ACOIT5_20125).
2,5-Diamino-6-(5-phospho-D-ribosylamino)pyrimidin-4(3H)-one <=> 5-Amino-6-(5'-phosphoribosylamino)uracil. 2,5-Diamino-6-(5-phospho-D-ribosylamino)pyrimidin-4(3H)-one + H2O <=> 5-Amino-6-(5'-phosphoribosylamino)uracil + Ammonia (R03459, EC 3.5.4.26). Catalysed by diaminohydroxyphosphoribosylaminopyrimidine deaminase / 5-amino-6-(5-phosphoribosylamino)uracil reductase: ribD (ACOIT5_10280).
5-Amino-6-(5'-phosphoribosylamino)uracil <=> 5-Amino-6-(5'-phospho-D-ribitylamino)uracil. 5-Amino-6-(5'-phospho-D-ribitylamino)uracil + NADP+ <=> 5-Amino-6-(5'-phosphoribosylamino)uracil + NADPH + H+ (R03458, EC 1.1.1.193). Catalysed by diaminohydroxyphosphoribosylaminopyrimidine deaminase / 5-amino-6-(5-phosphoribosylamino)uracil reductase: ribD.
5-Amino-6-(1-D-ribitylamino)uracil + L-3,4-Dihydroxybutan-2-one 4-phosphate <=> 6,7-Dimethyl-8-(D-ribityl)lumazine. 5-Amino-6-(1-D-ribitylamino)uracil + L-3,4-Dihydroxybutan-2-one 4-phosphate <=> 6,7-Dimethyl-8-(D-ribityl)lumazine + 2 H2O + Orthophosphate (R04457, EC 2.5.1.78). Catalysed by 6,7-dimethyl-8-ribityllumazine synthase: ribH (ACOIT5_16075).
Demethylmenaquinol <=> Menaquinol. Demethylmenaquinol + S-Adenosyl-L-methionine <=> Menaquinol + S-Adenosyl-L-homocysteine (R09736, EC 2.1.1.163). Catalysed by demethylmenaquinone methyltransferase / 2-methoxy-6-polyprenyl-1,4-benzoquinol methylase: ubiE (ACOIT5_03300).
2-Methoxy-6-all-trans-polyprenyl-1,4-benzoquinol <=> 5-Methoxy-2-methyl-3-(all-trans-polyprenyl)benzene-1,4-diol. S-Adenosyl-L-methionine + 2-Methoxy-6-all-trans-polyprenyl-1,4-benzoquinol <=> S-Adenosyl-L-homocysteine + 5-Methoxy-2-methyl-3-(all-trans-polyprenyl)benzene-1,4-diol (R09737, EC 2.1.1.201). Catalysed by demethylmenaquinone methyltransferase / 2-methoxy-6-polyprenyl-1,4-benzoquinol methylase: ubiE.
3,4-Dihydroxy-L-phenylalanine <=> 4,5-seco-Dopa. 3,4-Dihydroxy-L-phenylalanine + Oxygen <=> 4,5-seco-Dopa (R08836, EC 1.13.11.-). Catalysed by 4,5-DOPA dioxygenase extradiol: ygiD (ACOIT5_08375).
D-Mannose 6-phosphate <=> D-Mannose 1-phosphate (R01818, EC 5.4.2.8). Catalysed by phosphomannomutase: glmM (ACOIT5_10420).
Uroporphyrinogen III <=> Precorrin 2. 2 S-Adenosyl-L-methionine + Uroporphyrinogen III <=> 2 S-Adenosyl-L-homocysteine + Precorrin 2 (R03194, EC 2.1.1.107). Catalysed by uroporphyrin-III C-methyltransferase: cobA (ACOIT5_16830).
Indoleglycerol phosphate <=> Indole. Indoleglycerol phosphate <=> Indole + D-Glyceraldehyde 3-phosphate (R02340, EC 4.2.1.20). Catalysed by tryptophan synthase alpha chain: trpA (ACOIT5_08320).
L-Methionine <=> S-Adenosyl-L-methionine. Orthophosphate + Diphosphate + S-Adenosyl-L-methionine <=> ATP + L-Methionine + H2O (R00177, EC 2.5.1.6). Catalysed by S-adenosylmethionine synthetase: metK (ACOIT5_06130).
